Terpenoid backbone biosynthesis in an organism or community that the file does not name
Subsystem of Ruminiclostridium_6 (cgj-tang/MAMBO_MCMC_run), a genome-scale metabolic model of an organism or community that the file does not name. It holds 10 reactions and 7 genes.
The model file names no subsystems; reactions are grouped by the subsystem or pathway that their identifiers have in BiGG, VMH, KEGG or MetaCyc, so a group may be only a fragment of its pathway.

1. 1-Deoxy-D-xylulose-5-phosphate isomeroreductase (rxn03958_c0), EC 1.1.1.267
   NADP + 2-C-methyl-D-erythritol4-phosphate <-> NADPH + H+ + 1-deoxy-D-xylulose5-phosphate  (cytosol_0)
   Genes: kb|g.2148.peg.193

2. CTP: 2-C-Methyl-D-erythritol 4-phosphate cytidylyltransferase (rxn03907_c0), EC 2.7.7.60
   CTP + 2-C-methyl-D-erythritol4-phosphate <-> PPi + 4--cytidine5-diphospho-2-C-methyl-D-erythritol  (cytosol_0)
   Genes: kb|g.2148.peg.1074

3. ATP: 4-(Cytidine 5'-diphospho)-2-C-methyl-D-erythritol (rxn03908_c0), EC 2.7.1.148
   ATP + 4--cytidine5-diphospho-2-C-methyl-D-erythritol <-> ADP + 2-phospho-4--cytidine5-diphospho-2-C-methyl-D-erythritol  (cytosol_0)
   Genes: kb|g.2148.peg.1078

4. 2-Phospho-4-(cytidine 5'-diphospho)-2-C-methyl-D-erythritol (rxn03910_c0), EC 4.6.1.12
   2-phospho-4--cytidine5-diphospho-2-C-methyl-D-erythritol <-> CMP + 2-C-methyl-D-erythritol2-4-cyclodiphosphate  (cytosol_0)
   Genes: kb|g.2148.peg.1961

5. 1-hydroxy-2-methyl-2-(E)-butenyl 4-diphosphate reductase (ipdp) (rxn08756_c0), EC 1.17.1.2
   NADH + H+ + 1-Hydroxy-2-methyl-2-butenyl 4-diphosphate -> H2O + NAD + Isopentenyldiphosphate  (cytosol_0)
   Genes: unknown gene

6. trans,trans-Farnesyl-diphosphate:isopentenyl-diphosphate (rxn01486_c0), EC 2.5.1.29
   Isopentenyldiphosphate + Farnesyldiphosphate -> PPi + Geranylgeranyl diphosphate  (cytosol_0)
   Genes: (kb|g.2148.peg.1235) or (kb|g.2148.peg.573)

7. Geranyl-diphosphate:isopentenyl-diphosphate geranyltrans-transferase (rxn01466_c0), EC 2.5.1.10
   Isopentenyldiphosphate + Geranyldiphosphate -> PPi + Farnesyldiphosphate  (cytosol_0)
   Genes: unknown gene and (kb|g.2148.peg.476) and unknown genes

8. Undecaprenyl diphosphate synthase (rxn09345_c0), EC 2.5.1.31
   8 Isopentenyldiphosphate + Farnesyldiphosphate -> 8 PPi + Bactoprenyl diphosphate  (cytosol_0)
   Genes: unknown gene

9. Dimethylallyl-diphosphate:isopentenyl-diphosphate (rxn01213_c0), EC 2.5.1.1
   Isopentenyldiphosphate + DMAPP -> PPi + Geranyldiphosphate  (cytosol_0)
   Genes: unknown gene and (kb|g.2148.peg.476) and unknown genes

10. 1-hydroxy-2-methyl-2-(E)-butenyl 4-diphosphate reductase (dmpp) (rxn08352_c0), EC 1.17.1.2
   NADH + H+ + 1-Hydroxy-2-methyl-2-butenyl 4-diphosphate -> H2O + NAD + DMAPP  (cytosol_0)
   Genes: unknown gene